One subsystem of new_model_v2 (LewisLabUCSD/celegans_reconciliation), a genome-scale metabolic model of an organism or community that the file does not name: 7 reactions and 10 genes.

- Acetaldehyde + Ammonium + Hydrogen cyanide ⇌ H2O + alpha-Aminopropiononitrile in the cytosol. cyanide conversion to alpha-Aminopropiononitrile, encoded by unknown gene.
- 2 H2O + alpha-Aminopropiononitrile ⇌ Ammonium + L-Alanine in the cytosol. alpha-Aminopropiononitrile aminohydrolase, encoded by ZK1058.6.
- L-Cysteine + Hydrogen cyanide ⇌ H+ + Hydrogen sulfide + Beta cyanoalanine in the mitochondrion. L-cysteine hydrogen-sulfide-lyase (adding HCN), encoded by K10H10.2.
- Beta cyanoalanine [mitochondrion] ⇌ Beta cyanoalanine [cytosol]. beta cyanoalanine transport to and from mitochondrion, encoded by ND.
- H+ + L-Glutamate + Beta cyanoalanine ⇌ H2O + gamma-Glutamyl-beta-cyanoalanine in the cytosol. (5-Glutamyl)-peptide:amino-acid 5-glutamyltransferase, encoded by C53D5.5 or H14N18.4 or T03D8.6 or T19H12.6 or Y7A9A.1 or Y97E10AR.2.
- gamma-Glutamyl-beta-cyanoalanine → in the cytosol. gamma-glutamyl-beta-cyanoalanine demand, encoded by NA.
- Beta cyanoalanine [extracellular space] ⇌ Beta cyanoalanine [cytosol]. beta cyanoalanine transport to and from cytosol, encoded by ND.

Genes: ZK1058.6, C53D5.5, H14N18.4, T03D8.6, T19H12.6, Y7A9A.1, Y97E10AR.2, K10H10.2, NA, ND

Subsystem: Cyanoamino acid metabolism